One subsystem of Model Exported from COBRA Toolbox (hongzhonglu/yeast_GEM_multi_omics_analysis), a genome-scale metabolic model of Saccharomyces cerevisiae S288C: 17 reactions and 10 genes.

reaction | equation | compartment | EC | gene rule | PMID
2-aceto-2-hydroxybutanoate synthase | 2-oxobutanoate + H+ + pyruvate → (S)-2-acetyl-2-hydroxybutanoate + CO2 | cytoplasm | - | (ILV6 [YCL009C] and ILV2 [YMR108W]) or ILV2 [YMR108W] | -
ketol-acid reductoisomerase (2-aceto-2-hydroxybutanoate) | (S)-2-acetyl-2-hydroxybutanoate + H+ + NADPH → (2R,3R)-2,3-dihydroxy-3-methylpentanoate + NADP(+) | cytoplasm | - | ILV5 [YLR355C] | -
dihydroxy-acid dehydratase (2,3-dihydroxy-3-methylpentanoate) | (2R,3R)-2,3-dihydroxy-3-methylpentanoate → (S)-3-methyl-2-oxopentanoate + H2O | cytoplasm | - | ILV3 [YJR016C] | -
2-oxo-4-methyl-3-carboxypentanoate decarboxylation | (2S)-2-isopropyl-3-oxosuccinate + H+ → 4-methyl-2-oxopentanoate + CO2 | cytoplasm | - | - | -
3-isopropylmalate dehydratase | (2R,3S)-3-isopropylmalate ⇌ 2-isopropylmaleic acid + H2O | cytoplasm | - | LEU1 [YGL009C] | -
2-isopropylmalate hydratase | 2-isopropylmaleic acid + H2O ⇌ 2-isopropylmalate | cytoplasm | - | LEU1 [YGL009C] | -
3-isopropylmalate dehydrogenase | (2R,3S)-3-isopropylmalate + NAD → (2S)-2-isopropyl-3-oxosuccinate + H+ + NADH | cytoplasm | - | LEU2 [YCL018W] | -
2-oxo-4-methyl-3-carboxypentanoate decarboxylation | (2S)-2-isopropyl-3-oxosuccinate + H+ → 4-methyl-2-oxopentanoate + CO2 | cytoplasm | - | - | -
leucine transaminase | 2-oxoglutarate + L-leucine ⇌ 4-methyl-2-oxopentanoate + L-glutamate | cytoplasm | - | BAT2 [YJR148W] | -
isoleucine transaminase | 2-oxoglutarate + L-isoleucine ⇌ (S)-3-methyl-2-oxopentanoate + L-glutamate | cytoplasm | - | BAT2 [YJR148W] | -
acetolactate synthase | H+ + 2 pyruvate → 2-acetyllactic acid + CO2 | cytoplasm | - | (ILV6 [YCL009C] and ILV2 [YMR108W]) or ILV2 [YMR108W] | -
acetohydroxy acid isomeroreductase | 2-acetyllactic acid + H+ + NADPH → (R)-2,3-dihydroxy-3-methylbutanoate + NADP(+) | cytoplasm | - | ILV5 [YLR355C] | -
dihydroxy-acid dehydratase (2,3-dihydroxy-3-methylbutanoate) | (R)-2,3-dihydroxy-3-methylbutanoate → 3-methyl-2-oxobutanoate + H2O | cytoplasm | - | ILV3 [YJR016C] | -
2-isopropylmalate synthase | 3-methyl-2-oxobutanoate + acetyl-CoA + H2O → 2-isopropylmalate + CoA + H+ | cytoplasm | - | LEU4 [YNL104C] | -
valine transaminase, mitochondiral | 2-oxoglutarate + L-valine ⇌ 3-methyl-2-oxobutanoate + L-glutamate | cytoplasm | - | BAT1 [YHR208W] | -
(S)-Methylmalonate semialdehyde:NAD+ oxidoreductase | H2O + NAD + (S)-Methylmalonate semialdehyde ⇌ 2 H+ + NADH + Methylmalonate | cytoplasm | - | HFD1 [YMR110C] | -
(2R,3S)-3-methylmalate:NAD+ oxidoreductase | NAD + (2R,3S)-3-methylmalate → 2-oxobutanoate + CO2 + NADH | cytoplasm | - | - | -

Subsystem: Valine, leucine and isoleucine metabolism